Cardiolipin Biosynthesis CL(13:0/13:0/a-17:0/i-22:0) (SMP0303310)

Organism: Mus musculus
Category: Metabolite Pathway / Metabolic

Reactions among these elements:
1. Dihydroxyacetone phosphate + NADH => Glycerol 3-phosphate + NAD; catalysed by Glycerol-3-phosphate dehydrogenase [NAD(+)], cytoplasmic (Gpd1)

Proteins:
Glycerol-3-phosphate dehydrogenase [NAD(+)], cytoplasmic (Gpd1, P13707); Glycerol-3-phosphate dehydrogenase [NAD(+)], cytoplasmic (Gpd1, Q5DTS5); 1-Acyl-sn-glycerol-3-phosphate acyltransferase epsilon (Agpat5, Q9D1E8); 1-acyl-sn-glycerol-3-phosphate acyltransferase epsilon (Agpat5, Q8CGN6); Phosphatidate cytidylyltransferase 2 (Cds2, Q99L43); Phosphatidate cytidylyltransferase 2 (Cds2, Q6NSU1); CDP-diacylglycerol--glycerol-3-phosphate 3-phosphatidyltransferase, mitochondrial (Pgs1, Q8BHF7); CDP-diacylglycerol--glycerol-3-phosphate 3-phosphatidyltransferase, mitochondrial (Pgs1, Q8R4R7); Phosphatidylglycerophosphatase and protein-tyrosine phosphatase 1 (Ptpmt1, Q66GT5); Phosphatidylglycerophosphatase and protein-tyrosine phosphatase 1 (Ptpmt1, Q9D622); Glycerol-3-phosphate acyltransferase; Cardiolipin synthase

Genes in the diagram:
Gpam, Crls1

Metabolites:
CDP-DG(a-17:0/i-22:0); Coenzyme A; Cytidine monophosphate; Cytidine triphosphate; Dihydroxyacetone phosphate; Glycerol 3-phosphate; Hydrogen Ion; NAD; NADH; PG(16:0/16:0); Phosphate; Pyrophosphate; Tridecanoyl-CoA; Water

Summary:
Cardiolipin (CL) is an important component of the inner mitochondrial membrane where it constitutes about 20% of the total lipid composition. It is essential for the optimal function of numerous enzymes that are involved in mitochondrial energy metabolism (Wikipedia). Cardiolipin biosynthesis occurs mainly in the mitochondria, but there also exists an alternative synthesis route for CDP-diacylglycerol that takes place in the endoplasmic reticulum. This second route may supplement this pathway. All membrane-localized enzymes are coloured dark green in the image. First, dihydroxyacetone phosphate (or glycerone phosphate) from glycolysis is used by the cytosolic enzyme glycerol-3-phosphate dehydrogenase [NAD(+)] to synthesize sn-glycerol 3-phosphate. Second, the mitochondrial outer membrane enzyme glycerol-3-phosphate acyltransferase esterifies an acyl-group to the sn-1 position of sn-glycerol 3-phosphate to form 1-acyl-sn-glycerol 3-phosphate (lysophosphatidic acid or LPA). Third, the enzyme 1-acyl-sn-glycerol-3-phosphate acyltransferase converts LPA into phosphatidic acid (PA or 1,2-diacyl-sn-glycerol 3-phosphate) by esterifying an acyl-group to the sn-2 position of the glycerol backbone. PA is then transferred to the inner mitochondrial membrane to continue cardiolipin synthesis. Fourth, magnesium-dependent phosphatidate cytidylyltransferase catalyzes the conversion of PA into CDP-diacylglycerol. Fifth, CDP-diacylglycerol--glycerol-3-phosphate 3-phosphatidyltransferase synthesizes phosphatidylglycerophosphate (PGP). Sixth, phosphatidylglycerophosphatase and protein-tyrosine phosphatase dephosphorylates PGP to form phosphatidylglycerol (PG). Last, cardiolipin synthase catalyzes the synthesis of cardiolipin by transferring a phosphatidyl group from a second CDP-diacylglycerol to PG. It requires a divalent metal cation cofactor.

References:
PMID 3027100, PMID 3755721, PMID 3015943, PMID 1721057, PMID 16682971, PMID 16141072